A KEGG organism pathway
Organism: Chlamydia trachomatis L1/115 (Prokaryotes > Bacteria > Chlamydiota > Chlamydia)
Derived from the reference map by orthology, which does not show that the pathway is active here.

Reactions:
L-Arginine => Agmatine. L-Arginine <=> Agmatine + CO2 (R00566, EC 4.1.1.19). Catalysed by arginine decarboxylase: L1115_00387.
L-erythro-4-Hydroxyglutamate => (4R)-4-Hydroxy-2-oxoglutarate. L-erythro-4-Hydroxyglutamate + 2-Oxoglutarate <=> (4R)-4-Hydroxy-2-oxoglutarate + L-Glutamate (R05052, EC 2.6.1.1). Catalysed by aspartate aminotransferase: L1115_00670.

Name of this pathway: Arginine and proline metabolism - Chlamydia trachomatis L1/115
KEGG pathway ctlj00330
Class: Metabolism > Amino acid metabolism
